# Metabolic pathways - Xanthomonas sp. SI (part 6 of 8)
KEGG pathway xai01100
Organism: Xanthomonas sp. SI (Prokaryotes > Bacteria > other Gammaproteobacteria > Xanthomonas)
Derived from the reference map by orthology, which does not show that the pathway is active here.
Only part of this genome's gene assignments is listed here.

## Further reactions
* Propanoyl-CoA <=> 2-Methylacetoacetyl-CoA. Propanoyl-CoA + Acetyl-CoA <=> CoA + 2-Methylacetoacetyl-CoA (R00927, EC 2.3.1.16). Catalysed by acetyl-CoA acyltransferase: fadA.
* Propanoyl-CoA <=> Enzyme N6-(S-propyldihydrolipoyl)lysine. Propanoyl-CoA + Enzyme N6-(dihydrolipoyl)lysine <=> CoA + Enzyme N6-(S-propyldihydrolipoyl)lysine (R10998, EC 2.3.1.168). Catalysed by 2-oxoisovalerate dehydrogenase E2 component (dihydrolipoyl transacylase): HEP75_03928.
* L-Glutamate <=> L-Glutamine. L-Glutamine + H2O <=> L-Glutamate + Ammonia (R00256, EC 6.3.5.5). Catalysed by carbamoyl-phosphate synthase large subunit: carB; carbamoyl-phosphate synthase small subunit: HEP75_02237.
* 2-Oxoglutaramate <=> 2-Oxoglutarate. 2-Oxoglutaramate + H2O <=> 2-Oxoglutarate + Ammonia (R00269, EC 3.5.1.3). Catalysed by omega-amidase: HEP75_01972.
* 2-Oxoglutarate <=> L-Glutamate. 2 L-Glutamate + NADP+ <=> L-Glutamine + 2-Oxoglutarate + NADPH + H+ (R00114, EC 1.4.1.13). Catalysed by glutamate synthase (NADPH) large chain: gltB; glutamate synthase (NADPH) small chain: HEP75_00193.
* L-Glutamate <=> (S)-1-Pyrroline-5-carboxylate. (S)-1-Pyrroline-5-carboxylate + NAD+ + 2 H2O <=> L-Glutamate + NADH + H+ (R00707, EC 1.2.1.88). Catalysed by RHH-type transcriptional regulator, proline utilization regulon repressor / proline dehydrogenase / delta 1-pyrroline-5-carboxylate dehydrogenase: HEP75_00493.
* 2-Oxoglutarate <=> L-Glutamate. L-Glutamate + NAD+ + H2O <=> 2-Oxoglutarate + Ammonia + NADH + H+ (R00243, EC 1.4.1.2). Catalysed by glutamate dehydrogenase: HEP75_02613.
* Glyoxylate <=> Glycolate. Glycolate + NADP+ <=> Glyoxylate + NADPH + H+ (R00465, EC 1.1.1.79). Catalysed by glyoxylate/hydroxypyruvate/2-ketogluconate reductase: HEP75_02719.
* L-erythro-4-Hydroxyglutamate <=> L-1-Pyrroline-3-hydroxy-5-carboxylate. L-1-Pyrroline-3-hydroxy-5-carboxylate + NAD+ + 2 H2O <=> L-erythro-4-Hydroxyglutamate + NADH + H+ (R04444, EC 1.2.1.88). Catalysed by RHH-type transcriptional regulator, proline utilization regulon repressor / proline dehydrogenase / delta 1-pyrroline-5-carboxylate dehydrogenase: HEP75_00493.
* L-erythro-4-Hydroxyglutamate <=> L-1-Pyrroline-3-hydroxy-5-carboxylate. L-1-Pyrroline-3-hydroxy-5-carboxylate + NADP+ + 2 H2O <=> L-erythro-4-Hydroxyglutamate + NADPH + H+ (R04445, EC 1.2.1.88). Catalysed by RHH-type transcriptional regulator, proline utilization regulon repressor / proline dehydrogenase / delta 1-pyrroline-5-carboxylate dehydrogenase: HEP75_00493.
* L-erythro-4-Hydroxyglutamate <=> L-4-Hydroxyglutamate semialdehyde. L-erythro-4-Hydroxyglutamate + NADH + H+ <=> L-4-Hydroxyglutamate semialdehyde + NAD+ + H2O (R05051, EC 1.2.1.88). Catalysed by RHH-type transcriptional regulator, proline utilization regulon repressor / proline dehydrogenase / delta 1-pyrroline-5-carboxylate dehydrogenase: HEP75_00493.
* Pyridoxine <=> Pyridoxine phosphate. ATP + Pyridoxine <=> ADP + Pyridoxine phosphate (R01909, EC 2.7.1.35). Catalysed by pyridoxine kinase: HEP75_02654.
* Hydroxypyruvate <=> 2-Hydroxy-3-oxopropanoate (R01394, EC 5.3.1.22). Catalysed by hydroxypyruvate isomerase: HEP75_01410.
* Glycine <=> L-2-Amino-3-oxobutanoic acid. Acetyl-CoA + Glycine <=> CoA + L-2-Amino-3-oxobutanoic acid (R00371, EC 2.3.1.29). Catalysed by glycine C-acetyltransferase: HEP75_03220.
* Glycine <=> L-Threonine. L-Threonine <=> Glycine + Acetaldehyde (R00751, EC 4.1.2.48). Catalysed by threonine aldolase: HEP75_03894.
* L-Threonine <=> L-2-Amino-3-oxobutanoic acid. L-Threonine + NAD+ <=> L-2-Amino-3-oxobutanoic acid + NADH + H+ (R01465, EC 1.1.1.103). Catalysed by threonine 3-dehydrogenase: HEP75_03214.
* Pyruvate <=> (S)-Lactate. (S)-Lactate + 2 Ferricytochrome c <=> Pyruvate + 2 Ferrocytochrome c + 2 H+ (R00196, EC 1.1.2.3). Catalysed by L-lactate dehydrogenase (cytochrome): lldD (HEP75_00041).
* Acetate <=> Acetyl adenylate. ATP + Acetate <=> Diphosphate + Acetyl adenylate (R00316, EC 6.2.1.1). Catalysed by acetyl-CoA synthetase: acs_2.
* Acetyl adenylate <=> Acetyl-CoA. Acetyl adenylate + CoA <=> AMP + Acetyl-CoA (R00236, EC 6.2.1.1). Catalysed by acetyl-CoA synthetase: acs_2.
* Acetaldehyde <=> Acetate. Acetaldehyde + NADP+ + H2O <=> Acetate + NADPH + H+ (R00711, EC 1.2.1.-). Catalysed by aldehyde dehydrogenase: aldA (HEP75_00032).
* Acetyl phosphate <=> Acetate. Acetyl phosphate + H2O <=> Acetate + Orthophosphate (R00317, EC 3.6.1.7). Catalysed by acylphosphatase: HEP75_03313.
* Pyruvate <=> Acetyl-CoA. Pyruvate + CoA + NAD+ <=> Acetyl-CoA + CO2 + NADH + H+ (R00209, EC 1.2.1.104). Catalysed by pyruvate dehydrogenase E1 component: HEP75_03799; dihydrolipoyl dehydrogenase: HEP75_02644, lpdA; pyruvate dehydrogenase E2 component (dihydrolipoyllysine-residue acetyltransferase): HEP75_03683.
* Pyruvate <=> (R)-Lactate. (R)-Lactate + NAD+ <=> Pyruvate + NADH + H+ (R00704, EC 1.1.1.28). Catalysed by D-lactate dehydrogenase (quinone): dld (HEP75_00040).
* Pyruvate <=> L-Cysteine. L-Cysteine + H2O <=> Hydrogen sulfide + Pyruvate + Ammonia (R00782, EC 4.4.1.1, 4.4.1.28). Catalysed by cystathionine gamma-lyase: HEP75_03619; L-cysteine desulfidase: HEP75_03643.
* L-Cystine <=> Thiocysteine. L-Cystine + H2O <=> Pyruvate + Ammonia + Thiocysteine (R02408, EC 4.4.1.1). Catalysed by cystathionine gamma-lyase: HEP75_03619.
* D-Alanine <=> D-Alanyl-D-alanine. ATP + 2 D-Alanine <=> ADP + Orthophosphate + D-Alanyl-D-alanine (R01150, EC 6.3.2.4). Catalysed by D-alanine-D-alanine ligase: HEP75_03482.
* D-Alanine <=> O-D-Alanyl-poly(ribitol phosphate). ATP + D-Alanine + Poly(ribitol phosphate) <=> AMP + Diphosphate + O-D-Alanyl-poly(ribitol phosphate) (R02718, EC 6.1.1.13). Catalysed by D-alanine--poly(phosphoribitol) ligase subunit 1: HEP75_03525; D-alanine--poly(phosphoribitol) ligase subunit 2: HEP75_03526.
* Pyruvate <=> Mercaptopyruvate. Mercaptopyruvate + Thioredoxin <=> Hydrogen sulfide + Pyruvate + Thioredoxin disulfide (R03105, EC 2.8.1.2). Catalysed by thiosulfate/3-mercaptopyruvate sulfurtransferase: HEP75_01613.
* L-Cysteine <=> D-Cysteine (R00903, EC 5.1.1.10). Catalysed by amino-acid racemase: ygeA.
* Pyruvate <=> Acetate. Pyruvate + Ubiquinone + H2O <=> Acetate + Ubiquinol + CO2 (R03145, EC 1.2.5.1). Catalysed by pyruvate dehydrogenase (quinone): HEP75_00369, HEP75_00685.
* Pyruvate <=> (R)-Lactate. (R)-Lactate + Quinone <=> Pyruvate + Hydroquinone (R11591, EC 1.1.5.12). Catalysed by D-lactate dehydrogenase (quinone): dld.
* Phosphoenolpyruvate <=> Pyruvate. Nucleoside triphosphate + Pyruvate <=> NDP + Phosphoenolpyruvate (R02320, EC 2.7.1.40). Catalysed by pyruvate kinase: pykA.
* 2-Oxoglutarate <=> Succinyl-CoA. 2-Oxoglutarate + CoA + NAD+ <=> Succinyl-CoA + CO2 + NADH + H+ (R08549, EC 1.2.1.105). Catalysed by 2-oxoglutarate dehydrogenase E1 component: HEP75_02642; dihydrolipoyl dehydrogenase: HEP75_02644, lpdA; 2-oxoglutarate dehydrogenase E2 component (dihydrolipoamide succinyltransferase): HEP75_02643.
* L-Glutamine <=> D-Glutamine (R00579, EC 5.1.1.10). Catalysed by amino-acid racemase: ygeA.
* 5'-Methylthioadenosine <=> 5'-S-Methyl-5'-thioinosine. 5'-Methylthioadenosine + H2O <=> 5'-S-Methyl-5'-thioinosine + Ammonia (R09660, EC 3.5.4.31). Catalysed by 5-methylthioadenosine/S-adenosylhomocysteine deaminase: HEP75_01908.
* 5'-S-Methyl-5'-thioinosine <=> S-Methyl-5-thio-D-ribose 1-phosphate. 5'-S-Methyl-5'-thioinosine + Orthophosphate <=> Hypoxanthine + S-Methyl-5-thio-D-ribose 1-phosphate (R09668, EC 2.4.2.44). Catalysed by 5'-methylthioinosine phosphorylase: HEP75_02874.
* Succinate semialdehyde <=> 2,4-Dihydroxyhept-2-enedioate. Succinate semialdehyde + Pyruvate <=> 2,4-Dihydroxyhept-2-enedioate (R01647, EC 4.1.2.52). Catalysed by 4-hydroxy-2-oxoheptanedioate aldolase: mphE (HEP75_01116).
* 2-Methylprop-2-enoyl-CoA <=> (S)-3-Hydroxyisobutyryl-CoA. 2-Methylprop-2-enoyl-CoA + H2O <=> (S)-3-Hydroxyisobutyryl-CoA (R04224, EC 4.2.1.17). Catalysed by 3-hydroxyacyl-CoA dehydrogenase / enoyl-CoA hydratase / 3-hydroxybutyryl-CoA epimerase: HEP75_02890.
* (S)-Methylmalonate semialdehyde <=> Propanoyl-CoA. (S)-Methylmalonate semialdehyde + CoA + NAD+ <=> Propanoyl-CoA + CO2 + NADH + H+ (R00935, EC 1.2.1.27). Catalysed by malonate-semialdehyde dehydrogenase (acetylating) / methylmalonate-semialdehyde dehydrogenase: HEP75_01629.
* (S)-Methylmalonate semialdehyde <=> L-3-Aminoisobutanoate. L-Alanine + (S)-Methylmalonate semialdehyde <=> Pyruvate + L-3-Aminoisobutanoate (R04187, EC 2.6.1.18). Catalysed by beta-alanine--pyruvate transaminase: HEP75_01631.
* (S)-Methylmalonate semialdehyde <=> L-3-Aminoisobutanoate. L-3-Aminoisobutanoate + 2-Oxoglutarate <=> (S)-Methylmalonate semialdehyde + L-Glutamate (R04188, EC 2.6.1.22). Catalysed by 4-aminobutyrate aminotransferase / (S)-3-amino-2-methylpropionate transaminase / 5-aminovalerate transaminase: HEP75_02030.
* 2-Methylpropanoyl-CoA <=> [Dihydrolipoyllysine-residue (2-methylpropanoyl)transferase] S-(2-methylpropanoyl)dihydrolipoyllysine. 2-Methylpropanoyl-CoA + Enzyme N6-(dihydrolipoyl)lysine <=> CoA + [Dihydrolipoyllysine-residue (2-methylpropanoyl)transferase] S-(2-methylpropanoyl)dihydrolipoyllysine (R02662, EC 2.3.1.168). Catalysed by 2-oxoisovalerate dehydrogenase E2 component (dihydrolipoyl transacylase): HEP75_03928.
* (9Z,12Z,15Z)-Octadecatrienoic acid <=> Phosphatidylcholine. Phosphatidylcholine + H2O <=> 1-Acyl-sn-glycero-3-phosphocholine + (9Z,12Z,15Z)-Octadecatrienoic acid (R07859, EC 3.1.1.4). Catalysed by phospholipase A1/A2: HEP75_01812.
* (9Z,12Z,15Z)-Octadecatrienoic acid <=> Phosphatidylcholine. Phosphatidylcholine + H2O <=> 2-Acyl-sn-glycero-3-phosphocholine + (9Z,12Z,15Z)-Octadecatrienoic acid (R07860, EC 3.1.1.32). Catalysed by phospholipase A1/A2: HEP75_01812.
* D-Phenylalanine <=> Phenylpyruvate. D-Phenylalanine + H2O + Quinone <=> Phenylpyruvate + Ammonia + Hydroquinone (R01374, EC 1.4.5.1). Catalysed by D-amino-acid dehydrogenase: HEP75_03704.
* Phenylpyruvate <=> 2-Hydroxyphenylacetate. Phenylpyruvate + Oxygen <=> 2-Hydroxyphenylacetate + CO2 (R01372, EC 1.13.11.27). Catalysed by 4-hydroxyphenylpyruvate dioxygenase: HEP75_03918.
* 2-Phenylacetamide <=> Phenylacetic acid. 2-Phenylacetamide + H2O <=> Phenylacetic acid + Ammonia (R02540, EC 3.5.1.4). Catalysed by amidase: HEP75_03249.
* 3-Fumarylpyruvate <=> Fumarate + Pyruvate. 3-Fumarylpyruvate + H2O <=> Fumarate + Pyruvate (R01085, EC 3.7.1.20). Catalysed by fumarylpyruvate hydrolase: HEP75_01038.
* L-Phenylalanine <=> 2-Phenylacetamide. L-Phenylalanine + Oxygen <=> 2-Phenylacetamide + CO2 (R00698, EC 1.11.1.21). Catalysed by catalase-peroxidase: HEP75_02908.
* L-Phenylalanine <=> L-Tyrosine. Tetrahydrobiopterin + L-Phenylalanine + Oxygen <=> Dihydrobiopterin + L-Tyrosine + H2O (R01795, EC 1.14.16.1). Catalysed by phenylalanine-4-hydroxylase: HEP75_00096.
* Mandelonitrile <=> Prunasin. Prunasin + H2O <=> Mandelonitrile + D-Glucose (R02558, EC 3.2.1.21). Catalysed by beta-glucosidase: HEP75_00516, HEP75_01223, HEP75_01791, HEP75_02176, HEP75_04308.
* Prunasin <=> Amygdalin. Prunasin + D-Glucose <=> Amygdalin + H2O (R02985, EC 3.2.1.21). Catalysed by beta-glucosidase: HEP75_00516, HEP75_01223, HEP75_01791, HEP75_02176, HEP75_04308.
* Quercetin <=> Isoquercitrin. Isoquercitrin + H2O <=> Quercetin + beta-D-Glucose (R13065, EC 3.2.1.21). Catalysed by beta-glucosidase: HEP75_00516, HEP75_01223, HEP75_01791, HEP75_02176, HEP75_04308.
* 4-Coumaryl alcohol <=> p-Hydroxyphenyl lignin (R04007, EC 1.11.1.21). Catalysed by catalase-peroxidase: HEP75_02908.
* Coniferyl alcohol <=> Guaiacyl lignin (R02596, EC 1.11.1.21). Catalysed by catalase-peroxidase: HEP75_02908.
* Sinapyl alcohol <=> Syringyl lignin (R03919, EC 1.11.1.21). Catalysed by catalase-peroxidase: HEP75_02908.
* Itaconate <=> Itaconyl-CoA. ATP + Itaconate + CoA <=> ADP + Orthophosphate + Itaconyl-CoA (R02404, EC 6.2.1.5). Catalysed by succinyl-CoA synthetase alpha subunit: sucD; succinyl-CoA synthetase beta subunit: HEP75_01068.
* D-Fructose 6-phosphate <=> D-Fructose 1,6-bisphosphate. Diphosphate + D-Fructose 6-phosphate <=> Orthophosphate + D-Fructose 1,6-bisphosphate (R00764, EC 2.7.1.90). Catalysed by ATP-dependent phosphofructokinase / diphosphate-dependent phosphofructokinase: HEP75_00875.
* GTP <=> GMP. GTP + H2O <=> GMP + Diphosphate (R00426, EC 3.6.1.9). Catalysed by nucleoside triphosphate diphosphatase: HEP75_01236.
* GTP <=> Guanosine 3'-diphosphate 5'-triphosphate. ATP + GTP <=> AMP + Guanosine 3'-diphosphate 5'-triphosphate (R00429, EC 2.7.6.5). Catalysed by GTP pyrophosphokinase: relA (HEP75_01170); GTP diphosphokinase / guanosine-3',5'-bis(diphosphate) 3'-diphosphatase: spoT (HEP75_00920).
* Guanosine 3'-diphosphate 5'-triphosphate <=> Guanosine 3',5'-bis(diphosphate). Guanosine 3'-diphosphate 5'-triphosphate + H2O <=> Guanosine 3',5'-bis(diphosphate) + Orthophosphate (R03409, EC 3.6.1.11, 3.6.1.40). Catalysed by exopolyphosphatase / guanosine-5'-triphosphate,3'-diphosphate pyrophosphatase: HEP75_03201.
* Guanosine 3',5'-bis(diphosphate) <=> GDP. Guanosine 3',5'-bis(diphosphate) + H2O <=> GDP + Diphosphate (R00336, EC 3.1.7.2). Catalysed by GTP diphosphokinase / guanosine-3',5'-bis(diphosphate) 3'-diphosphatase: spoT.
* GDP <=> GTP. GTP + Pyruvate <=> GDP + Phosphoenolpyruvate (R00430, EC 2.7.1.40). Catalysed by pyruvate kinase: pykA.
* Guanine <=> GMP. GMP + Diphosphate <=> Guanine + 5-Phospho-alpha-D-ribose 1-diphosphate (R01229, EC 2.4.2.8). Catalysed by hypoxanthine phosphoribosyltransferase: HEP75_02875.
* Xanthine <=> Xanthosine 5'-phosphate. Xanthosine 5'-phosphate + Diphosphate <=> Xanthine + 5-Phospho-alpha-D-ribose 1-diphosphate (R02142, EC 2.4.2.8). Catalysed by hypoxanthine phosphoribosyltransferase: HEP75_02875.
* Xanthosine 5'-phosphate <=> Xanthosine. Xanthosine 5'-phosphate + H2O <=> Xanthosine + Orthophosphate (R02719, EC 3.1.3.5). Catalysed by 5'-nucleotidase: HEP75_02610; 5'/3'-nucleotidase: HEP75_02078.
* dGTP <=> dGMP. dGTP + H2O <=> dGMP + Diphosphate (R01855, EC 3.6.1.-). Catalysed by XTP/dITP diphosphohydrolase: HEP75_00914.
* Deoxyguanosine <=> dGMP. dGMP + H2O <=> Deoxyguanosine + Orthophosphate (R01968, EC 3.1.3.5). Catalysed by 5'-nucleotidase: HEP75_02610; 5'/3'-nucleotidase: HEP75_02078.
* Dihydrofolate <=> Folate. Dihydrofolate + NAD+ <=> Folate + NADH + H+ (R02235, EC 1.5.1.3). Catalysed by dihydrofolate reductase: HEP75_03380.
* Folate <=> Tetrahydrofolate. Tetrahydrofolate + 2 NAD+ <=> Folate + 2 NADH + 2 H+ (R00937, EC 1.5.1.3). Catalysed by dihydrofolate reductase: HEP75_03380.
* Tetrahydrofolate <=> 10-Formyltetrahydrofolate. 10-Formyltetrahydrofolate + H2O <=> Formate + Tetrahydrofolate (R00944, EC 3.5.1.10). Catalysed by formyltetrahydrofolate deformylase: HEP75_04087.
* Folinic acid <=> 5,10-Methenyltetrahydrofolate. ATP + Folinic acid + H+ <=> ADP + Orthophosphate + 5,10-Methenyltetrahydrofolate (R02301, EC 6.3.3.2). Catalysed by 5-formyltetrahydrofolate cyclo-ligase: HEP75_00903.
* Tetrahydrofolate <=> 10-Formyltetrahydrofolate. L-Methionyl-tRNA + 10-Formyltetrahydrofolate <=> Tetrahydrofolate + N-Formylmethionyl-tRNA (R03940, EC 2.1.2.9). Catalysed by methionyl-tRNA formyltransferase: HEP75_00583.
* Tetrahydrofolate <=> 5,10-Methenyltetrahydrofolate. 5'-Phosphoribosylglycinamide + 5,10-Methenyltetrahydrofolate + H2O <=> 5'-Phosphoribosyl-N-formylglycinamide + Tetrahydrofolate (R04326, EC 2.1.2.2). Catalysed by phosphoribosylglycinamide formyltransferase 1: HEP75_01339.
* Folate <=> Tetrahydrofolate. Tetrahydrofolate + 2 NADP+ <=> Folate + 2 NADPH + 2 H+ (R00940, EC 1.5.1.3). Catalysed by dihydrofolate reductase: HEP75_03380.
* Dihydrofolate <=> Folate. Dihydrofolate + NADP+ <=> Folate + NADPH + H+ (R02236, EC 1.5.1.3). Catalysed by dihydrofolate reductase: HEP75_03380.
* L-Methionine <=> Methanethiol. O-Acetyl-L-homoserine + Methanethiol <=> L-Methionine + Acetate (R00651, EC 2.5.1.49). Catalysed by O-acetylhomoserine (thiol)-lyase: HEP75_01102.
* Thiosulfate <=> Sulfite. Thiosulfate + Cyanide ion <=> Sulfite + Thiocyanate (R01931, EC 2.8.1.1). Catalysed by thiosulfate/3-mercaptopyruvate sulfurtransferase: HEP75_01613.
* P1,P4-Bis(5'-adenosyl)tetraphosphate <=> ADP. P1,P4-Bis(5'-adenosyl)tetraphosphate + H2O <=> 2 ADP (R00125, EC 3.6.1.41). Catalysed by bis(5'-nucleosyl)-tetraphosphatase (symmetrical): HEP75_03378.
* AMP <=> Adenine. AMP + H2O <=> Adenine + D-Ribose 5-phosphate (R00182, EC 3.2.2.4). Catalysed by pyrimidine/purine-5'-nucleotide nucleosidase: HEP75_01687.
* AMP <=> Adenosine. ATP + Adenosine <=> ADP + AMP (R00185, EC 2.7.1.20). Catalysed by adenosine kinase: HEP75_03454.
* Adenosine <=> Adenine. Adenosine + Orthophosphate <=> Adenine + alpha-D-Ribose 1-phosphate (R01561, EC 2.4.2.1). Catalysed by purine-nucleoside/S-methyl-5'-thioadenosine phosphorylase / adenosine deaminase: HEP75_01081.
* AMP <=> Adenine. AMP + Diphosphate <=> Adenine + 5-Phospho-alpha-D-ribose 1-diphosphate (R00190, EC 2.4.2.7). Catalysed by adenine phosphoribosyltransferase: HEP75_01779.
* ATP <=> AMP. ATP + H2O <=> AMP + Diphosphate (R00087, EC 3.6.1.9). Catalysed by nucleoside triphosphate diphosphatase: HEP75_01236.
* dATP <=> dADP. dATP + Pyruvate <=> dADP + Phosphoenolpyruvate (R01138, EC 2.7.1.40). Catalysed by pyruvate kinase: pykA.
* dADP <=> dAMP. ATP + dAMP <=> ADP + dADP (R01547, EC 2.7.4.3). Catalysed by adenylate kinase: HEP75_00876.
* dAMP <=> Deoxyadenosine. dAMP + H2O <=> Deoxyadenosine + Orthophosphate (R02088, EC 3.1.3.5). Catalysed by 5'-nucleotidase: HEP75_02610; 5'/3'-nucleotidase: HEP75_02078.
* L-Methionine <=> L-Methionine S-oxide. L-Methionine + Thioredoxin disulfide + H2O <=> L-Methionine S-oxide + Thioredoxin (R02025, EC 1.8.4.14). Catalysed by L-methionine (R)-S-oxide reductase: HEP75_03631.
* Cob(I)yrinate a,c diamide <=> Adenosyl cobyrinate a,c diamide. Cob(I)yrinate a,c diamide + ATP <=> Adenosyl cobyrinate a,c diamide + Triphosphate (R05220, EC 2.5.1.17). Catalysed by cob(I)alamin adenosyltransferase: HEP75_03371.
* 1-(5'-Phosphoribosyl)-5-amino-4-imidazolecarboxamide <=> 5-Amino-4-imidazolecarboxyamide. 1-(5'-Phosphoribosyl)-5-amino-4-imidazolecarboxamide + Diphosphate <=> 5-Amino-4-imidazolecarboxyamide + 5-Phospho-alpha-D-ribose 1-diphosphate (R04378, EC 2.4.2.7). Catalysed by adenine phosphoribosyltransferase: HEP75_01779.
* IMP <=> Hypoxanthine. IMP + Diphosphate <=> Hypoxanthine + 5-Phospho-alpha-D-ribose 1-diphosphate (R01132, EC 2.4.2.8). Catalysed by hypoxanthine phosphoribosyltransferase: HEP75_02875.
* Dimethylallyl diphosphate <=> tRNA containing 6-isopentenyladenosine. Dimethylallyl diphosphate + tRNA adenine <=> Diphosphate + tRNA containing 6-isopentenyladenosine (R01122, EC 2.5.1.75). Catalysed by tRNA dimethylallyltransferase: HEP75_02087.
* 3-Methyl-2-oxobutanoic acid <=> L-Valine. L-Valine + Pyruvate <=> 3-Methyl-2-oxobutanoic acid + L-Alanine (R01215, EC 2.6.1.66). Catalysed by alanine-synthesizing transaminase: HEP75_00811.
* 3-Methyl-2-oxobutanoic acid <=> L-Valine. L-Valine + H2O + NAD+ <=> 3-Methyl-2-oxobutanoic acid + Ammonia + NADH + H+ (R01434, EC 1.4.1.9). Catalysed by leucine dehydrogenase: HEP75_02857.
* 3-Methyl-2-oxobutanoic acid <=> [Dihydrolipoyllysine-residue (2-methylpropanoyl)transferase] S-(2-methylpropanoyl)dihydrolipoyllysine. 3-Methyl-2-oxobutanoic acid + Enzyme N6-(lipoyl)lysine <=> [Dihydrolipoyllysine-residue (2-methylpropanoyl)transferase] S-(2-methylpropanoyl)dihydrolipoyllysine + CO2 (R01701, EC 1.2.4.4). Catalysed by 2-oxoisovalerate dehydrogenase E1 component subunit alpha: HEP75_03925; 2-oxoisovalerate dehydrogenase E1 component subunit beta: HEP75_03926.
* 2-Oxobutanoate <=> 2-(alpha-Hydroxypropyl)thiamine diphosphate. 2-Oxobutanoate + Thiamin diphosphate <=> 2-(alpha-Hydroxypropyl)thiamine diphosphate + CO2 (R10996, EC 1.2.4.4). Catalysed by 2-oxoisovalerate dehydrogenase E1 component subunit alpha: HEP75_03925; 2-oxoisovalerate dehydrogenase E1 component subunit beta: HEP75_03926.
* 2-(alpha-Hydroxypropyl)thiamine diphosphate <=> Enzyme N6-(S-propyldihydrolipoyl)lysine. 2-(alpha-Hydroxypropyl)thiamine diphosphate + Enzyme N6-(lipoyl)lysine <=> Enzyme N6-(S-propyldihydrolipoyl)lysine + Thiamin diphosphate (R10997, EC 1.2.4.4). Catalysed by 2-oxoisovalerate dehydrogenase E1 component subunit alpha: HEP75_03925; 2-oxoisovalerate dehydrogenase E1 component subunit beta: HEP75_03926.
* (S)-3-Methyl-2-oxopentanoic acid <=> L-Isoleucine. L-Isoleucine + NAD+ + H2O <=> (S)-3-Methyl-2-oxopentanoic acid + Ammonia + NADH + H+ (R02196, EC 1.4.1.9). Catalysed by leucine dehydrogenase: HEP75_02857.
* (S)-3-Methyl-2-oxopentanoic acid <=> [Dihydrolipoyllysine-residue (2-methylpropanoyl)transferase] S-(2-methylbutanoyl)dihydrolipoyllysine. (S)-3-Methyl-2-oxopentanoic acid + Enzyme N6-(lipoyl)lysine <=> [Dihydrolipoyllysine-residue (2-methylpropanoyl)transferase] S-(2-methylbutanoyl)dihydrolipoyllysine + CO2 (R04225, EC 1.2.4.4). Catalysed by 2-oxoisovalerate dehydrogenase E1 component subunit alpha: HEP75_03925; 2-oxoisovalerate dehydrogenase E1 component subunit beta: HEP75_03926.
* (S)-2-Methylbutanoyl-CoA <=> [Dihydrolipoyllysine-residue (2-methylpropanoyl)transferase] S-(2-methylbutanoyl)dihydrolipoyllysine. (S)-2-Methylbutanoyl-CoA + Enzyme N6-(dihydrolipoyl)lysine <=> CoA + [Dihydrolipoyllysine-residue (2-methylpropanoyl)transferase] S-(2-methylbutanoyl)dihydrolipoyllysine (R03174, EC 2.3.1.168). Catalysed by 2-oxoisovalerate dehydrogenase E2 component (dihydrolipoyl transacylase): HEP75_03928.
* alpha-D-Glucose <=> D-Fructose (R00878, EC 5.3.1.5). Catalysed by xylose isomerase: xylA_1 (HEP75_02167), xylA_2 (HEP75_04314).
* D-Fructose <=> D-Fructose 6-phosphate. ATP + D-Fructose <=> ADP + D-Fructose 6-phosphate (R00760, EC 2.7.1.4). Catalysed by fructokinase: HEP75_03936.
* D-Fructose 1-phosphate <=> Glycerone phosphate. D-Fructose 1-phosphate <=> Glycerone phosphate + D-Glyceraldehyde (R02568, EC 4.1.2.13). Catalysed by fructose-bisphosphate aldolase, class I: HEP75_00987.
* D-Fructose 1-phosphate <=> D-Fructose 1,6-bisphosphate. ATP + D-Fructose 1-phosphate <=> ADP + D-Fructose 1,6-bisphosphate (R13203, EC 2.7.1.56). Catalysed by 1-phosphofructokinase: HEP75_02047.
* D-Mannose <=> D-Mannose 6-phosphate. Protein N(pi)-phospho-L-histidine + D-Mannose <=> Protein histidine + D-Mannose 6-phosphate (R02630, EC 2.7.1.191). Catalysed by mannose PTS system EIIA component: HEP75_01323.
* D-Fructose <=> D-Fructose 1-phosphate. Protein N(pi)-phospho-L-histidine + D-Fructose <=> Protein histidine + D-Fructose 1-phosphate (R03232, EC 2.7.1.202). Catalysed by fructose PTS system EIIBC or EIIC component: HEP75_02046.
* alpha-D-Glucose <=> beta-D-Glucose (R01602, EC 5.1.3.3). Catalysed by aldose 1-epimerase: HEP75_02920.
* beta-D-Glucose <=> beta-D-Glucose 6-phosphate. ATP + beta-D-Glucose <=> ADP + beta-D-Glucose 6-phosphate (R01600, EC 2.7.1.2). Catalysed by glucokinase: HEP75_01230, HEP75_01993.
* CTP <=> CMP. CTP + H2O <=> CMP + Diphosphate (R00515, EC 3.6.1.9). Catalysed by nucleoside triphosphate diphosphatase: HEP75_01236.
* CMP <=> Cytosine. CMP + H2O <=> Cytosine + D-Ribose 5-phosphate (R00510, EC 3.2.2.10). Catalysed by pyrimidine/purine-5'-nucleotide nucleosidase: HEP75_01687.
* CMP <=> Cytidine. CMP + H2O <=> Cytidine + Orthophosphate (R00511, EC 3.1.3.5, 3.1.3.-). Catalysed by 5'-nucleotidase: HEP75_02610; 5'/3'-nucleotidase: HEP75_02078; pyrimidine 5'-nucleotidase: yjjG (HEP75_04237).
* Uracil <=> Cytosine. Cytosine + H2O <=> Uracil + Ammonia (R00974, EC 3.5.4.1). Catalysed by cytosine/creatinine deaminase: codA (HEP75_03468).
* CDP <=> CMP. ATP + CMP <=> ADP + CDP (R00512, EC 2.7.4.25). Catalysed by CMP/dCMP kinase: HEP75_02513.
* dCTP <=> dUTP. dCTP + H2O <=> dUTP + Ammonia (R02325, EC 3.5.4.13). Catalysed by dCTP deaminase: HEP75_02735.
* dUDP <=> dUMP. ATP + dUMP <=> ADP + dUDP (R02098, EC 2.7.4.9). Catalysed by dTMP kinase: HEP75_03138.
* L-Serine <=> D-Serine (R00589, EC 5.1.1.10). Catalysed by amino-acid racemase: ygeA.
* L-Serine <=> Dehydroalanine. L-Serine <=> Dehydroalanine + H2O (R00590, EC 4.3.1.17). Catalysed by L-serine dehydratase: sdaA.
* L-Serine <=> L-Cysteine. L-Serine + Hydrogen sulfide <=> L-Cysteine + H2O (R00891, EC 4.2.1.22). Catalysed by cystathionine beta-synthase: cysB.
* L-Serine <=> 5,10-Methylenetetrahydromethanopterin. L-Serine + 5,6,7,8-Tetrahydromethanopterin <=> 5,10-Methylenetetrahydromethanopterin + Glycine + H2O (R09099, EC 2.1.2.1). Catalysed by glycine hydroxymethyltransferase: glyA.
* N-Acetyl-D-glucosamine <=> N-Acetyl-alpha-D-glucosamine 1-phosphate. N-Acetyl-D-glucosamine + ATP <=> N-Acetyl-alpha-D-glucosamine 1-phosphate + ADP (R08968, EC 2.7.1.162, 2.7.1.-). Catalysed by N-acetylmuramate 1-kinase: HEP75_01347.
* Chitobiose <=> N-Acetyl-D-glucosamine. Chitobiose + H2O <=> 2 N-Acetyl-D-glucosamine (R00022, EC 3.2.1.52). Catalysed by beta-N-acetylhexosaminidase: HEP75_02876; hexosaminidase: HEP75_01225.
* Uroporphyrinogen I <=> Coproporphyrinogen I. Uroporphyrinogen I <=> Coproporphyrinogen I + 4 CO2 (R04972, EC 4.1.1.37). Catalysed by uroporphyrinogen decarboxylase: HEP75_01280.
* Heme <=> Heme O. Heme + H2O + trans,trans-Farnesyl diphosphate <=> Heme O + Diphosphate (R07411, EC 2.5.1.141). Catalysed by heme o synthase: HEP75_00504.
* Heme O <=> Heme A. Heme O + H2O + 2 Acceptor <=> Heme A + 2 Reduced acceptor (R07412, EC 1.17.99.9). Catalysed by heme a synthase: HEP75_00503.
* Hydroxyproline <=> L-1-Pyrroline-3-hydroxy-5-carboxylate. Hydroxyproline + NAD+ <=> L-1-Pyrroline-3-hydroxy-5-carboxylate + NADH + H+ (R03291, EC 1.5.1.2). Catalysed by pyrroline-5-carboxylate reductase: HEP75_01290.
* Hydroxyproline <=> L-1-Pyrroline-3-hydroxy-5-carboxylate. Hydroxyproline + NADP+ <=> L-1-Pyrroline-3-hydroxy-5-carboxylate + NADPH + H+ (R03293, EC 1.5.1.2). Catalysed by pyrroline-5-carboxylate reductase: HEP75_01290.
* alpha-D-Ribose 1-phosphate <=> D-Ribose 5-phosphate (R01057, EC 5.4.2.2). Catalysed by phosphomannomutase / phosphoglucomutase: HEP75_00466, xanA.
* UMP <=> UTP. UTP + H2O <=> UMP + Diphosphate (R00662, EC 3.6.1.9). Catalysed by nucleoside triphosphate diphosphatase: HEP75_01236.
* UMP <=> Uridine. UMP + H2O <=> Uridine + Orthophosphate (R00963, EC 3.1.3.5, 3.1.3.-). Catalysed by 5'-nucleotidase: HEP75_02610; 5'/3'-nucleotidase: HEP75_02078; pyrimidine 5'-nucleotidase: yjjG.
* UMP <=> Uracil. UMP + Diphosphate <=> Uracil + 5-Phospho-alpha-D-ribose 1-diphosphate (R00966, EC 2.4.2.9). Catalysed by uracil phosphoribosyltransferase: upp (HEP75_01890).
* UMP <=> Uracil. UMP + H2O <=> Uracil + D-Ribose 5-phosphate (R12955, EC 3.2.2.10). Catalysed by pyrimidine/purine-5'-nucleotide nucleosidase: HEP75_01687.
* Riboflavin <=> FMN. FMN + H2O <=> Riboflavin + Orthophosphate (R00548, EC 3.1.3.102, 3.1.3.2). Catalysed by 4-phytase / acid phosphatase: HEP75_00752, HEP75_02946, HEP75_03945; acid phosphatase (class A): HEP75_00111; FMN hydrolase / 5-amino-6-(5-phospho-D-ribitylamino)uracil phosphatase: HEP75_04018.
* Thiamin diphosphate <=> Thiamin monophosphate. Thiamin diphosphate + H2O <=> Thiamin monophosphate + Orthophosphate (R00615, EC 3.6.1.-). Catalysed by ribosome biogenesis GTPase / thiamine phosphate phosphatase: HEP75_00815.
* Thiamin diphosphate <=> Thiamin triphosphate. Thiamin diphosphate + ADP <=> Thiamin triphosphate + AMP (R11319, EC 2.7.4.3). Catalysed by adenylate kinase: HEP75_00876.
* 1-Phosphatidyl-D-myo-inositol <=> Inositol 1-phosphate. 1-Phosphatidyl-D-myo-inositol + H2O <=> Inositol 1-phosphate + 1,2-Diacyl-sn-glycerol (R03332, EC 3.1.4.3). Catalysed by phospholipase C: HEP75_01048, HEP75_01130.
* Inositol 1-phosphate <=> myo-Inositol. Inositol 1-phosphate + H2O <=> myo-Inositol + Orthophosphate (R01185, EC 3.1.3.25). Catalysed by myo-inositol-1(or 4)-monophosphatase: HEP75_01900.
* Menaquinone <=> Menaquinol. Menaquinone + H+ + NADH <=> Menaquinol + NAD+ (R02964, EC 1.6.5.2). Catalysed by NAD(P)H dehydrogenase (quinone): kefG (HEP75_03775); NAD(P)H dehydrogenase (quinone): HEP75_03316, HEP75_03726; NAD(P)H dehydrogenase (quinone): HEP75_04355.
* 2-Polyprenyl-6-methoxy-1,4-benzoquinone <=> 2-Polyprenyl-3-methyl-6-methoxy-1,4-benzoquinone. 2-Polyprenyl-6-methoxy-1,4-benzoquinone + S-Adenosyl-L-methionine <=> 2-Polyprenyl-3-methyl-6-methoxy-1,4-benzoquinone + S-Adenosyl-L-homocysteine (R08774). Catalysed by demethylmenaquinone methyltransferase / 2-methoxy-6-polyprenyl-1,4-benzoquinol methylase: ubiE.
* 2-Polyprenyl-3-methyl-6-methoxy-1,4-benzoquinone <=> 2-Polyprenyl-3-methyl-5-hydroxy-6-methoxy-1,4-benzoquinone. 2-Polyprenyl-3-methyl-6-methoxy-1,4-benzoquinone + Reduced acceptor + Oxygen <=> 2-Polyprenyl-3-methyl-5-hydroxy-6-methoxy-1,4-benzoquinone + Acceptor + H2O (R08775, EC 1.14.13.-). Catalysed by 3-demethoxyubiquinol 3-hydroxylase: HEP75_03368; 3-demethoxyubiquinol 3-hydroxylase: HEP75_03881.
